One subsystem of Bacillus_cereus_03BB108_SEED_model (yw595/SEED), a genome-scale metabolic model of Bacillus cereus 03BB108: 3 reactions and 4 genes.
The model file names no subsystems; reactions are grouped by the subsystem or pathway that their identifiers have in BiGG, VMH, KEGG or MetaCyc, so a group may be only a fragment of its pathway.

- NAD + CoA + 3-Oxopropanoate ⇌ NADH + CO2 + Acetyl-CoA in the cytosol. 3-Oxopropanoate:NAD+ oxidoreductase (decarboxylating, (EC 1.2.1.18), encoded by (peg.649) or (peg.827).
- L-Aspartate + H+ → CO2 + beta-Alanine in the cytosol. L-Aspartate 1-carboxy-lyase (EC 4.1.1.15), encoded by peg.4237.
- ATP + beta-Alanine + Pantoate → PPi + AMP + PAN in the cytosol. (R)-Pantoate:beta-alanine ligase (AMP-forming) (EC 6.3.2.1), encoded by peg.4238.

Subsystem: beta-Alanine metabolism